One subsystem of Path2Models BMID000000141134, a genome-scale metabolic model of Clostridium cellulovorans (strain ATCC 35296 / DSM 3052 / OCM 3 / 743B): 4 reactions and 8 genes.
The model assigns no subsystems; reactions are grouped by the KEGG pathway of their KEGG reaction, so a group may be only a fragment of its pathway. Arrows are two-way because the pipeline did not curate directions.

reaction | equation | compartment | EC | gene rule | PMID
reduced ferredoxin:acetylene oxidoreductase (ATP-hydrolysing) | 2 H(+) + reduced ferredoxin + H2O + ATP + acetylene <=> oxidized ferredoxin + ADP + phosphate + ethene | intracellular | 1.18.6.1 | Clocel_2832 or Clocel_2833 or Clocel_2836 or Clocel_3495 or Clocel_3497 | -
R05351 | H(+) + NADH(2-) + acetyl-CoA(4-) <=> CoA + oxirane + NAD(+) | intracellular | 1.1.1.- | Clocel_1140 | -
trans-3-Chloro-2-propene-1-ol:NAD+ oxidoreductase | H(+) + NADH(2-) + trans-3-Chloroallyl aldehyde <=> 3-chloroprop-2-en-1-ol + NAD(+) | intracellular | 1.1.1.1 | Clocel_2402 or Clocel_3267 | -
cis-3-chloro-2-propene-1-ol:NAD+ oxidoreductase | H(+) + NADH(2-) + cis-3-Chloroallyl aldehyde <=> cis-3-chloroprop-2-en-1-ol + NAD(+) | intracellular | 1.1.1.1 | Clocel_2402 or Clocel_3267 | -

Genes: Clocel_2832, Clocel_2833, Clocel_2836, Clocel_3495, Clocel_3497, Clocel_1140, Clocel_2402, Clocel_3267

Subsystem: Chloroalkane and chloroalkene degradation